# Pentose and glucuronate interconversions - Campylobacter jejuni subsp. jejuni NCTC 11168-BN148
KEGG pathway cjb00040
Organism: Campylobacter jejuni subsp. jejuni NCTC 11168-BN148 (Prokaryotes > Bacteria > Campylobacterota > Campylobacter)
Projected from a reference pathway through KEGG orthologs, so not all of it need apply to this organism.
Class: Metabolism > Carbohydrate metabolism

Reactions
- UDP-glucose <=> UDP-glucuronate. UDP-glucose + H2O + 2 NAD+ <=> UDP-glucuronate + 2 NADH + 2 H+ (R00286, EC 1.1.1.22). Catalysed by UDPglucose 6-dehydrogenase: kfiD (BN148_1441c).
- D-Glucose 1-phosphate => UDP-glucose. UTP + D-Glucose 1-phosphate <=> Diphosphate + UDP-glucose (R00289, EC 2.7.7.9). Catalysed by UTP--glucose-1-phosphate uridylyltransferase: galU (BN148_1536c).
- D-Altronate => 2-Dehydro-3-deoxy-D-gluconate. D-Altronate <=> 2-Dehydro-3-deoxy-D-gluconate + H2O (R01540, EC 4.2.1.7). Catalysed by altronate dehydratase small subunit: uxaA' (BN148_0482); altronate dehydratase large subunit: uxaA' (BN148_0483).
- D-Ribulose 5-phosphate <=> D-Xylulose 5-phosphate (R01529, EC 5.1.3.1). Catalysed by ribulose-phosphate 3-epimerase: rep (BN148_0451).
